starch biosynthesis in Bifidobacterium pseudocatenulatum DSM 20438 = JCM 1200 = LMG 10505
Subsystem of Generated by homology with MetaCyc database (JunGeng/Microbiota-D3), a genome-scale metabolic model of Bifidobacterium pseudocatenulatum DSM 20438 = JCM 1200 = LMG 10505. It holds 3 reactions and 3 genes.

1. ADP-glucose pyrophosphorylase;glucose 1-phosphate adenylyltransferase;glucose-1-phosphate adenylyltransferase (GLUC1PADENYLTRANS-RXN), EC 2.7.7.27
   ATP + alpha-D-glucopyranose 1-phosphate + H+ → ADP-alpha-D-glucose + diphosphate  (system)
   Genes: glgC

2. phosphoglucomutase;alpha-phosphoglucomutase (PHOSPHOGLUCMUT-RXN), EC 5.4.2.2
   alpha-D-glucopyranose 1-phosphate ⇌ D-glucose-6-phosphate  (system)
   Genes: pgm

3. phosphohexose isomerase;phosphoglucose isomerase;glucose-6-phosphate isomerase;Glucose-6-phosphate isomerase;glucose 6-phosphate isomerase (PGLUCISOM-RXN), EC 5.3.1.9
   D-glucose-6-phosphate ⇌ beta-D-fructofuranose 6-phosphate  (system)
   Genes: pgi